One subsystem of SRR9274705.asm1 (Gibbons-Lab/2021_microbiome_course_data), a genome-scale metabolic model of an organism or community that the file does not name: 16 reactions and 24 genes.
The model file names no subsystems; reactions are grouped by the subsystem or pathway that their identifiers have in BiGG, VMH, KEGG or MetaCyc, so a group may be only a fragment of its pathway.

reaction | equation | compartment | EC | gene rule | PMID
3-sulfino-alanine transaminase (irreversible) | 3-Sulfino-L-alanine + 2-Oxoglutarate + H+ <-> 3-Sulfinopyruvate + L-Glutamate | cytosol | 2.6.1.1 | k141_136_14 or k141_140_94 | -
Alanyl aminopeptidase (cys-gly) | Cys Gly + H2O -> L-Cysteine + Glycine | cytosol | 3.4.11.1, 3.4.11.2, 3.4.11.23, 3.4.13.-, 3.4.13.18 | k141_107_248 or k141_123_16 or k141_97_116 or (k141_158_54 and k141_39_52) | -
Cysteine Desulfhydrase | L-Cysteine + H2O -> Hydrogen sulfide + Ammonium + Pyruvate | cytosol | 4.4.1.1, 4.4.1.28, 4.4.1.8 | k141_107_228 or k141_128_123 or k141_128_36 or k141_142_17 or k141_97_208 | -
Cysteine synthase | O-Acetyl-L-serine + Hydrogen sulfide -> Acetate + L-Cysteine + H+ | cytosol | 2.5.1.47, 2.5.1.65 | k141_128_123 or k141_160_61 or k141_43_9 | -
Cysteine transaminase | 2-Oxoglutarate + L-Cysteine -> L-Glutamate + Mercaptopyruvate | cytosol | 2.6.1.1, 2.6.1.3 | k141_136_14 or k141_140_94 | -
Cysteine synthase | O-Acetyl-L-serine + Hydrogen sulfide -> Acetate + L-Cysteine + H+ | cytosol | 2.5.1.47, 2.5.1.65 | k141_160_61 | -
ASPA2 | 3-Sulfino-L-alanine + 2-Oxoglutarate + H+ -> 3-Sulfinopyruvate + L-Glutamate | cytosol | - | k141_136_14 | -
Sulfate adenyltransferase | ATP + GTP + H2O + Sulfate -> Adenosine 5'-phosphosulfate + GDP + Phosphate + Diphosphate | cytosol | 2.7.7.4 | k141_85_4 and k141_85_5 | -
Adenylyl-sulfate kinase | Adenosine 5'-phosphosulfate + ATP -> ADP + H+ + 3'-Phosphoadenylyl sulfate | cytosol | 2.7.1.25 | k141_85_4 or k141_85_6 or (k141_85_4 and k141_85_5) | -
Phosphoadenylyl-sulfate reductase (thioredoxin) | 3'-Phosphoadenylyl sulfate + Reduced thioredoxin -> 2 H+ + Adenosine 3',5'-bisphosphate + Sulfite + Oxidized thioredoxin | cytosol | 1.8.4.8 | k141_128_26 or k141_97_49 | -
3',5'-bisphosphate nucleotidase | H2O + Adenosine 3',5'-bisphosphate -> AMP + Phosphate | cytosol | 3.1.3.7, 3.1.3.97 | k141_85_8 | -
Sulfite reductase (NADPH2) | 5 H+ + 3 Nicotinamide adenine dinucleotide phosphate - reduced + Sulfite -> 3 H2O + Hydrogen sulfide + 3 Nicotinamide adenine dinucleotide phosphate | cytosol | 1.8.1.2 | k141_113_11 or k141_165_35 | -
Serine O-acetyltransferase | Acetyl-CoA + L-Serine <-> O-Acetyl-L-serine + Coenzyme A | cytosol | 2.3.1.30 | k141_142_14 or k141_160_62 | -
Cysteine synthase  Thiosulfate | O-Acetyl-L-serine + Reduced thioredoxin + Thiosulfate -> Acetate + L-Cysteine + H+ + Sulfite + Oxidized thioredoxin | cytosol | 2.5.1.47, 2.5.1.49, 4.2.99.8 | k141_128_123 or k141_160_61 | -
O-acetyl-L-serine sulfhydrylase | O-Acetyl-L-serine + Thiosulfate -> Acetate + S-Sulfo-L-cysteine | cytosol | 2.5.1.47 | k141_107_228 or k141_160_61 | -
S-sulfo-L-cysteine sulfite lyase | 2 Reduced glutathione + S-Sulfo-L-cysteine -> L-Cysteine + Oxidized glutathione + H+ + Sulfite | cytosol | - | - | -

Genes: k141_136_14, k141_140_94, k141_85_4, k141_85_6, k141_85_5, k141_128_123, k141_160_61, k141_107_248, k141_123_16, k141_97_116, k141_158_54, k141_39_52, k141_85_8, k141_107_228, k141_128_36, k141_142_17, k141_97_208, k141_43_9, k141_128_26, k141_97_49, k141_142_14, k141_160_62, k141_113_11, k141_165_35

Subsystem: Cysteine Metabolism